One subsystem of GCA_029023865.1 (dienerlab/2026_strain_course), a genome-scale metabolic model of an organism or community that the file does not name: 6 reactions and 8 genes.

- H2O + LACT -> D-Glucose + Galactose in the cytosol. Lactose galactohydrolase (EC 3.2.1.108), encoded by CP118969_1_1710 or CP118969_1_181 or CP118969_1_2191 or CP118969_1_419 or CP118969_1_750 or CP118969_1_945 or CP118969_1_975 or CP118970_1_12.
- H2O + beta-Lactose -> beta-D-Glucose + beta D-Galactose in the cytosol. Lactose galactohydrolase (EC 3.2.1.108), encoded by CP118969_1_2191.
- H2O + LACT -> Galactose + ALPHA-D-GLUCOSE in the cytosol. Lactose galactohydrolase (EC 3.2.1.108), encoded by CP118969_1_1710 or CP118969_1_181 or CP118969_1_2191 or CP118969_1_419 or CP118969_1_750 or CP118969_1_945 or CP118969_1_975 or CP118970_1_12.
- H2O + LACT -> beta D-Galactose + ALPHA-D-GLUCOSE in the cytosol. Lactose galactohydrolase (EC 3.2.1.108), encoded by CP118969_1_2191.
- H2O + LACT -> beta-D-Glucose + beta D-Galactose in the cytosol. Lactase (EC 3.2.1.108), encoded by CP118969_1_2191.
- H2O + beta-Lactose -> D-Glucose + Galactose in the cytosol. Lactose galactohydrolase (EC 3.2.1.108), encoded by CP118969_1_2191.

Subsystem: lactose degradation III